Citrate cycle (TCA cycle) in Gardnerella vaginalis
Subsystem of 2702.335 (emmamglass/Gardnerella_Pangenome), a genome-scale metabolic model of Gardnerella vaginalis. It holds 3 reactions and 4 genes.
The model file names no subsystems; reactions are grouped by the subsystem or pathway that their identifiers have in BiGG, VMH, KEGG or MetaCyc, so a group may be only a fragment of its pathway.
The model names genes by KEGG entries, such as gva:HMPREF0424_0867. These are probably homologs, not this organism's own genes.

reaction | equation | compartment | EC | gene rule | PMID
Complex_II | Q + Succinate <=> Fumarate + QH2 | cytosol | 1.3.5.1 | gva:HMPREF0424_0867 or gva:HMPREF0424_0636 | -
Fumarate Hydratase | L-Malate <=> H2O + Fumarate | cytosol | 4.2.1.2 | ccv:CCV52592_0433 | -
Malate Dehydrogenase (Nad) | L-Malate + NAD <=> NADH + Oxaloacetate + H+ | cytosol | 1.1.1.299, 1.1.1.37 | gva:HMPREF0424_0584 | -